. (ModelSEED/MicrobiomeNotebooks): Lysine degradation
Organism: Bacteroides eggerthii DSM 20697
4 reactions and 1 gene.
The model file names no subsystems; reactions are grouped by the subsystem or pathway that their identifiers have in BiGG, VMH, KEGG or MetaCyc, so a group may be only a fragment of its pathway.

reaction | equation | compartment | EC | gene rule | PMID
rxn02916_c0: 6-Amino-2-oxohexanoate cyclation | 2-Oxo-6-aminocaproate -> H2O + H+ + delta1-Piperideine-2-carboxylate | cytosol | - | - | -
rxn00511_c0: N6-(L-1,3-Dicarboxypropyl)-L-lysine:NADP+ oxidoreductase (L-lysine-forming) | NADPH + 2-Oxoglutarate + L-Lysine + H+ -> H2O + NADP + Saccharopine | cytosol | 1.5.1.8 | - | -
rxn01662_c0: N6-(L-1,3-Dicarboxypropyl)-L-lysine:NAD+ oxidoreductase | H2O + NAD + Saccharopine <-> NADH + L-Glutamate + H+ + 2-Aminoadipate 6-semialdehyde | cytosol | 1.5.1.9 | LKAJBD_14280 | -
rxn02227_c0: L-2-Aminoadipate-6-semialdehyde:NADP+ 6-oxidoreductase | H2O + NADP + 2-Aminoadipate 6-semialdehyde -> NADPH + 2 H+ + L-2-Aminoadipate | cytosol | 1.2.1.31 | - | -